Glycine, serine and threonine metabolism in Lactobacillus paragasseri JV-V03
Subsystem of 525326.3 (emmamglass/ProbioticsAndWomensHealth), a genome-scale metabolic model of Lactobacillus paragasseri JV-V03. It holds 9 reactions and 12 genes.
The model file names no subsystems; reactions are grouped by the subsystem or pathway that their identifiers have in BiGG, VMH, KEGG or MetaCyc, so a group may be only a fragment of its pathway.
The model names genes by KEGG entries, such as lpw:LpgJCM5343_08740. These are probably homologs, not this organism's own genes.

reaction | equation | compartment | EC | gene rule | PMID
ATP:L-homoserine O-phosphotransferase | L-Homoserine + ATP → O-Phospho-L-homoserine + ADP + H+ | cytosol | 2.7.1.39 | lpw:LpgJCM5343_08740 | -
O-Phospho-L-homoserine phospho-lyase (adding water) | H2O + O-Phospho-L-homoserine → L-Threonine + Phosphate | cytosol | 4.2.3.1, 4.2.99.2 | lpw:LpgJCM5343_08720 | -
Aspartate Kinase | ATP + L-Aspartate ⇌ 4-Phospho-L-aspartate + ADP | cytosol | 2.7.2.4 | lpw:LpgJCM5343_08700 | -
Aspartate-Semialdehyde Dehydrogenase | NADPH + H+ + 4-Phospho-L-aspartate ⇌ NADP + Phosphate + L-Aspartate4-semialdehyde | cytosol | 1.2.1.11 | kci:CKCE_0405 or lpw:LpgJCM5343_08710 | -
Homoserine Dehydrogenase | NAD + L-Homoserine ⇌ L-Aspartate4-semialdehyde + NADH + H+ | cytosol | 1.1.1.3 | lpw:LpgJCM5343_08730 | -
Homoserine Dehydrogenase | NADP + L-Homoserine ⇌ NADPH + H+ + L-Aspartate4-semialdehyde | cytosol | 1.1.1.3 | lpw:LpgJCM5343_08730 | -
R09800 | Ectoine + H2O ⇌ (2S)-2-acetamido-4-aminobutanoate | cytosol | 3.5.4.44 | rel:REMIM1_PC00118 or bbev:BBEV_1548 or bfd:NCTC4823_03388 | -
L-O-Phosphoserine phosphohydrolase | phosphoserine + H2O → Phosphate + L-Serine | cytosol | 3.1.3.3 | tki:TKV_c12640 or bww:bwei_2982 | -
5,10-Methylenetetrahydrofolate:glycine hydroxymethyltransferase | L-Serine + Tetrahydrofolate ⇌ 5-10-Methylenetetrahydrofolate + H2O + Glycine | cytosol | 2.1.2.1 | lpw:LpgJCM5343_02540 | -

Genes: lpw:LpgJCM5343_08740, lpw:LpgJCM5343_08700, lpw:LpgJCM5343_08730, lpw:LpgJCM5343_02540, rel:REMIM1_PC00118, bbev:BBEV_1548, bfd:NCTC4823_03388, kci:CKCE_0405, lpw:LpgJCM5343_08710, tki:TKV_c12640, bww:bwei_2982, lpw:LpgJCM5343_08720